Biosynthesis of secondary metabolites - Pseudomonas fulva (part 3 of 3)
KEGG pathway pfv01110
Organism: Pseudomonas fulva (Prokaryotes > Bacteria > other Gammaproteobacteria > Pseudomonas)
Derived from the reference map by orthology, which does not show that the pathway is active here.

Further reactions:
  Phosphatidate <=> CDP-diacylglycerol. CTP + Phosphatidate <=> Diphosphate + CDP-diacylglycerol (R01799, EC 2.7.7.41). Catalysed by phosphatidate cytidylyltransferase: Psefu_0005, Psefu_3427.
  CDP-diacylglycerol <=> Phosphatidylcholine. CDP-diacylglycerol + Choline <=> CMP + Phosphatidylcholine (R05794, EC 2.7.8.24). Catalysed by phosphatidylcholine synthase: Psefu_1073.
  Phosphatidate <=> 1-Acyl-sn-glycerol 3-phosphate. Phosphatidate + CoA <=> 1-Acyl-sn-glycerol 3-phosphate + Acyl-CoA (R02241, EC 2.3.1.51). Catalysed by 1-acyl-sn-glycerol-3-phosphate acyltransferase: Psefu_0011.
  1,2-Diacyl-sn-glycerol <=> Phosphatidate. ATP + 1,2-Diacyl-sn-glycerol <=> ADP + Phosphatidate (R02240, EC 2.7.1.107). Catalysed by diacylglycerol kinase (ATP): Psefu_1333.
  ADP <=> ATP. ATP + NDP <=> ADP + Nucleoside triphosphate (R00331, EC 2.7.4.6). Catalysed by nucleoside-diphosphate kinase: Psefu_3296.
  L-Glutamate 5-semialdehyde <=> L-Glutamyl 5-phosphate. L-Glutamate 5-semialdehyde + Orthophosphate + NADP+ <=> L-Glutamyl 5-phosphate + NADPH + H+ (R03313, EC 1.2.1.41). Catalysed by glutamate-5-semialdehyde dehydrogenase: Psefu_3630.
  N-Acetyl-L-glutamate 5-semialdehyde <=> N-Acetyl-L-glutamate 5-phosphate. N-Acetyl-L-glutamate 5-semialdehyde + Orthophosphate + NADP+ <=> N-Acetyl-L-glutamate 5-phosphate + NADPH + H+ (R03443, EC 1.2.1.38). Catalysed by N-acetyl-gamma-glutamyl-phosphate reductase: Psefu_1338.
  L-Ornithine <=> Putrescine. L-Ornithine <=> Putrescine + CO2 (R00670, EC 4.1.1.17). Catalysed by ornithine decarboxylase: Psefu_0722.
  sn-Glycerol 3-phosphate <=> Glycerone phosphate. sn-Glycerol 3-phosphate + NAD+ <=> Glycerone phosphate + NADH + H+ (R00842, EC 1.1.1.94). Catalysed by glycerol-3-phosphate dehydrogenase (NAD(P)+): Psefu_2583.
  sn-Glycerol 3-phosphate <=> Glycerone phosphate. sn-Glycerol 3-phosphate + NADP+ <=> Glycerone phosphate + NADPH + H+ (R00844, EC 1.1.1.94). Catalysed by glycerol-3-phosphate dehydrogenase (NAD(P)+): Psefu_2583.
  sn-Glycerol 3-phosphate <=> Glycerone phosphate. sn-Glycerol 3-phosphate + FAD <=> Glycerone phosphate + FADH2 (R00848, EC 1.1.5.3). Catalysed by glycerol-3-phosphate dehydrogenase: Psefu_3225.
  sn-Glycerol 3-phosphate <=> 1-Acyl-sn-glycerol 3-phosphate. sn-Glycerol 3-phosphate + Acyl-CoA <=> 1-Acyl-sn-glycerol 3-phosphate + CoA (R00851, EC 2.3.1.15). Catalysed by glycerol-3-phosphate O-acyltransferase: Psefu_3515.
  sn-Glycerol 3-phosphate <=> 1-Acyl-sn-glycerol 3-phosphate. Acyl phosphate + sn-Glycerol 3-phosphate <=> 1-Acyl-sn-glycerol 3-phosphate + Orthophosphate (R12241, EC 2.3.1.275). Catalysed by acyl phosphate:glycerol-3-phosphate acyltransferase: Psefu_3956.
  D-Ribulose 5-phosphate <=> D-Xylulose 5-phosphate (R01529, EC 5.1.3.1). Catalysed by ribulose-phosphate 3-epimerase: Psefu_3929.
  2-Polyprenyl-6-methoxyphenol <=> 2-Polyprenyl-6-methoxy-1,4-benzoquinone. 2-Polyprenyl-6-methoxyphenol + Oxygen <=> 2-Polyprenyl-6-methoxy-1,4-benzoquinone + H2O (R08773, EC 1.14.13.-). Catalysed by 2-octaprenyl-6-methoxyphenol hydroxylase: Psefu_0496.
  2-Polyprenyl-6-methoxy-1,4-benzoquinone <=> 2-Polyprenyl-3-methyl-6-methoxy-1,4-benzoquinone. 2-Polyprenyl-6-methoxy-1,4-benzoquinone + S-Adenosyl-L-methionine <=> 2-Polyprenyl-3-methyl-6-methoxy-1,4-benzoquinone + S-Adenosyl-L-homocysteine (R08774). Catalysed by demethylmenaquinone methyltransferase / 2-methoxy-6-polyprenyl-1,4-benzoquinol methylase: Psefu_4211.
  2-Polyprenyl-3-methyl-6-methoxy-1,4-benzoquinone <=> 2-Polyprenyl-3-methyl-5-hydroxy-6-methoxy-1,4-benzoquinone. 2-Polyprenyl-3-methyl-6-methoxy-1,4-benzoquinone + Reduced acceptor + Oxygen <=> 2-Polyprenyl-3-methyl-5-hydroxy-6-methoxy-1,4-benzoquinone + Acceptor + H2O (R08775, EC 1.14.13.-). Catalysed by 3-demethoxyubiquinol 3-hydroxylase: Psefu_0611.
  D-Fructose 1,6-bisphosphate <=> Glycerone phosphate + D-Glyceraldehyde 3-phosphate (R01068, EC 4.1.2.13). Catalysed by fructose-bisphosphate aldolase, class II: Psefu_0349.
  D-Glyceraldehyde 3-phosphate <=> Glycerone phosphate (R01015, EC 5.3.1.1). Catalysed by triosephosphate isomerase (TIM): Psefu_3589.
  D-Glyceraldehyde 3-phosphate <=> 3-Phospho-D-glyceroyl phosphate. D-Glyceraldehyde 3-phosphate + Orthophosphate + NAD+ <=> 3-Phospho-D-glyceroyl phosphate + NADH + H+ (R01061, EC 1.2.1.12). Catalysed by glyceraldehyde 3-phosphate dehydrogenase (phosphorylating): Psefu_2057, Psefu_2907.
  D-Glyceraldehyde 3-phosphate + D-Fructose 6-phosphate <=> D-Erythrose 4-phosphate + D-Xylulose 5-phosphate. D-Fructose 6-phosphate + D-Glyceraldehyde 3-phosphate <=> D-Erythrose 4-phosphate + D-Xylulose 5-phosphate (R01067, EC 2.2.1.1). Catalysed by transketolase: Psefu_0344, Psefu_3757, Psefu_3758.
  D-Glyceraldehyde 3-phosphate + Sedoheptulose 7-phosphate <=> D-Xylulose 5-phosphate + D-Ribose 5-phosphate. Sedoheptulose 7-phosphate + D-Glyceraldehyde 3-phosphate <=> D-Ribose 5-phosphate + D-Xylulose 5-phosphate (R01641, EC 2.2.1.1). Catalysed by transketolase: Psefu_0344, Psefu_3757, Psefu_3758.
  D-Ribose 5-phosphate <=> 5-Phospho-alpha-D-ribose 1-diphosphate. ATP + D-Ribose 5-phosphate <=> AMP + 5-Phospho-alpha-D-ribose 1-diphosphate (R01049, EC 2.7.6.1). Catalysed by ribose-phosphate pyrophosphokinase: Psefu_0921.
  D-Ribose 5-phosphate <=> D-Ribulose 5-phosphate (R01056, EC 5.3.1.6). Catalysed by ribose 5-phosphate isomerase A: Psefu_4288.
  D-Glyceraldehyde 3-phosphate + Sedoheptulose 7-phosphate <=> D-Erythrose 4-phosphate + D-Fructose 6-phosphate. Sedoheptulose 7-phosphate + D-Glyceraldehyde 3-phosphate <=> D-Erythrose 4-phosphate + D-Fructose 6-phosphate (R08575, EC 2.2.1.2). Catalysed by transaldolase: Psefu_2113.
  D-Fructose 6-phosphate <=> D-Fructose 1,6-bisphosphate. D-Fructose 1,6-bisphosphate + H2O <=> D-Fructose 6-phosphate + Orthophosphate (R00762, EC 3.1.3.11). Catalysed by fructose-1,6-bisphosphatase I: Psefu_3877.
  L-2-Aminoadipate <=> 2-Oxoadipate. L-2-Aminoadipate + 2-Oxoglutarate <=> 2-Oxoadipate + L-Glutamate (R01939, EC 2.6.1.39). Catalysed by 2-aminoadipate transaminase: Psefu_2230.
  2-Oxoadipate <=> Glutaryl-CoA. 2-Oxoadipate + CoA + NAD+ <=> Glutaryl-CoA + CO2 + NADH + H+ (R01933, EC 1.2.1.-). Catalysed by dihydrolipoyl dehydrogenase: Psefu_2491; 2-oxoglutarate dehydrogenase E2 component (dihydrolipoamide succinyltransferase): Psefu_2492.
  Glutaryl-CoA <=> Crotonoyl-CoA. Glutaryl-CoA + Electron-transferring flavoprotein <=> Crotonoyl-CoA + Reduced electron-transferring flavoprotein + CO2 (R02488, EC 1.3.8.6). Catalysed by glutaryl-CoA dehydrogenase: Psefu_0211.
  Indole <=> L-Tryptophan. L-Serine + Indole <=> L-Tryptophan + H2O (R00674, EC 4.2.1.20). Catalysed by tryptophan synthase alpha chain: Psefu_0144; tryptophan synthase beta chain: Psefu_0145.
  Shikimate <=> 3-Dehydroshikimate. Shikimate + PQQ <=> 3-Dehydroshikimate + PQQH2 (R02415, EC 1.1.5.8). Catalysed by quinate dehydrogenase (quinone): Psefu_2215.
  Urea <=> Urea-1-carboxylate. ATP + Urea + HCO3- <=> ADP + Orthophosphate + Urea-1-carboxylate (R00774, EC 6.3.4.6). Catalysed by urea/guanidine carboxylase: Psefu_3274, Psefu_4073.
  Urea-1-carboxylate <=> CO2. Urea-1-carboxylate + H2O <=> 2 CO2 + 2 Ammonia (R00005, EC 3.5.1.54). Catalysed by allophanate hydrolase: Psefu_4072.
  L-Arginine <=> Agmatine. L-Arginine <=> Agmatine + CO2 (R00566, EC 4.1.1.19). Catalysed by arginine decarboxylase: Psefu_2262; arginine decarboxylase: Psefu_4004.
  Agmatine <=> N-Carbamoylputrescine. Agmatine + H2O <=> N-Carbamoylputrescine + Ammonia (R01416, EC 3.5.3.12). Catalysed by agmatine deiminase: Psefu_0360.
  Propanoyl-CoA <=> (S)-Methylmalonyl-CoA. ATP + Propanoyl-CoA + HCO3- <=> ADP + Orthophosphate + (S)-Methylmalonyl-CoA (R01859, EC 6.4.1.3). Catalysed by acetyl-CoA/propionyl-CoA/long-chain acyl-CoA carboxylase, biotin carboxylase, biotin carboxyl carrier protein: Psefu_0580.
  Prephenate <=> 3-(4-Hydroxyphenyl)pyruvate. Prephenate + NAD+ <=> 3-(4-Hydroxyphenyl)pyruvate + CO2 + NADH + H+ (R01728, EC 1.3.1.12). Catalysed by cyclohexadieny/prephenate dehydrogenase / 3-phosphoshikimate 1-carboxyvinyltransferase: Psefu_2020.
  Isocitrate <=> Oxalosuccinate. Isocitrate + NADP+ <=> Oxalosuccinate + NADPH + H+ (R01899, EC 1.1.1.42). Catalysed by isocitrate dehydrogenase: Psefu_2325.
  Oxalosuccinate <=> 2-Oxoglutarate. Oxalosuccinate <=> 2-Oxoglutarate + CO2 (R00268, EC 1.1.1.42). Catalysed by isocitrate dehydrogenase: Psefu_2325.
  (S)-Malate <=> Oxaloacetate. (S)-Malate + Quinone <=> Oxaloacetate + Hydroquinone (R00361, EC 1.1.5.4). Catalysed by malate dehydrogenase (quinone): Psefu_2100, Psefu_3397.
  (S)-Malate <=> Fumarate. (S)-Malate <=> Fumarate + H2O (R01082, EC 4.2.1.2). Catalysed by fumarate hydratase, class I: Psefu_1315; fumarate hydratase, class II: Psefu_2777, Psefu_3683.
  D-Glucose 1-phosphate <=> alpha-D-Glucose 6-phosphate (R00959, EC 5.4.2.2). Catalysed by phosphoglucomutase: Psefu_1802; phosphomannomutase / phosphoglucomutase: Psefu_4306.
  alpha-D-Glucose 6-phosphate <=> beta-D-Glucose 6-phosphate (R02739, EC 5.1.3.15, 5.3.1.9). Catalysed by glucose-6-phosphate 1-epimerase: Psefu_4311; glucose-6-phosphate isomerase: Psefu_0953, Psefu_4331.
  beta-D-Glucose 6-phosphate <=> D-Glucono-1,5-lactone 6-phosphate. beta-D-Glucose 6-phosphate + NADP+ <=> D-Glucono-1,5-lactone 6-phosphate + NADPH + H+ (R02736, EC 1.1.1.363, 1.1.1.49). Catalysed by glucose-6-phosphate 1-dehydrogenase: Psefu_2069, Psefu_4462.
  D-Glucono-1,5-lactone 6-phosphate <=> 6-Phospho-D-gluconate. D-Glucono-1,5-lactone 6-phosphate + H2O <=> 6-Phospho-D-gluconate (R02035, EC 3.1.1.31). Catalysed by 6-phosphogluconolactonase: Psefu_2070; 6-phosphogluconolactonase: Psefu_0877.
  beta-D-Glucose 6-phosphate <=> D-Glucono-1,5-lactone 6-phosphate. beta-D-Glucose 6-phosphate + NAD+ <=> D-Glucono-1,5-lactone 6-phosphate + NADH + H+ (R10907, EC 1.1.1.363). Catalysed by glucose-6-phosphate 1-dehydrogenase: Psefu_2069, Psefu_4462.
  alpha-D-Glucose 6-phosphate <=> beta-D-Fructose 6-phosphate (R02740, EC 5.3.1.9). Catalysed by glucose-6-phosphate isomerase: Psefu_0953, Psefu_4331.
  alpha-D-Glucose 6-phosphate <=> D-Fructose 6-phosphate (R13199, EC 5.3.1.9). Catalysed by glucose-6-phosphate isomerase: Psefu_0953, Psefu_4331.
  D-Glucose 1-phosphate <=> D-Glucose 6-phosphate (R08639, EC 5.4.2.2). Catalysed by phosphoglucomutase: Psefu_1802; phosphomannomutase / phosphoglucomutase: Psefu_4306.
  D-Glucose 6-phosphate <=> D-Glucose. ATP + D-Glucose <=> ADP + D-Glucose 6-phosphate (R00299, EC 2.7.1.2). Catalysed by glucokinase: Psefu_2059.
  D-Glucono-1,5-lactone <=> D-Gluconic acid. D-Glucono-1,5-lactone + H2O <=> D-Gluconic acid (R01519, EC 3.1.1.17). Catalysed by gluconolactonase: Psefu_1766.
  D-Gluconic acid <=> 6-Phospho-D-gluconate. ATP + D-Gluconic acid <=> ADP + 6-Phospho-D-gluconate (R01737, EC 2.7.1.12). Catalysed by gluconokinase: Psefu_2363.
  D-Glucose <=> D-Glucono-1,5-lactone. D-Glucose + Ubiquinone <=> D-Glucono-1,5-lactone + Ubiquinol (R06620, EC 1.1.5.2). Catalysed by quinoprotein glucose dehydrogenase: Psefu_3780.
  D-Glucose 6-phosphate <=> D-Fructose 6-phosphate (R00771, EC 5.3.1.9). Catalysed by glucose-6-phosphate isomerase: Psefu_0953, Psefu_4331.
  1D-myo-Inositol 3-phosphate <=> myo-Inositol. 1D-myo-Inositol 3-phosphate + H2O <=> myo-Inositol + Orthophosphate (R01187, EC 3.1.3.25). Catalysed by myo-inositol-1(or 4)-monophosphatase: Psefu_2959, Psefu_3307.
  Starch <=> D-Glucose 1-phosphate. Starch + Orthophosphate <=> Amylose + D-Glucose 1-phosphate (R02111, EC 2.4.1.1). Catalysed by glycogen phosphorylase: Psefu_2824; 4-alpha-glucanotransferase: Psefu_2791.
  Starch <=> Maltose + Dextrin. Starch <=> Dextrin + Maltose (R02112, EC 3.2.1.1). Catalysed by maltose alpha-D-glucosyltransferase / alpha-amylase: Psefu_2814.
  Maltodextrin <=> Maltose. Maltodextrin + H2O <=> Maltose (R11262, EC 3.2.1.1). Catalysed by maltose alpha-D-glucosyltransferase / alpha-amylase: Psefu_2814.
  L-Homoserine <=> O-Succinyl-L-homoserine. Succinyl-CoA + L-Homoserine <=> CoA + O-Succinyl-L-homoserine (R01777, EC 2.3.1.46). Catalysed by homoserine O-acetyltransferase/O-succinyltransferase: Psefu_0302.
  Succinate <=> Succinyl-CoA. ATP + Succinate + CoA <=> ADP + Orthophosphate + Succinyl-CoA (R00405, EC 6.2.1.5). Catalysed by succinyl-CoA synthetase alpha subunit: Psefu_2489; succinyl-CoA synthetase beta subunit: Psefu_2490.
  Succinate <=> Fumarate. Quinone + Succinate <=> Hydroquinone + Fumarate (R02164, EC 1.3.5.1). Catalysed by succinate dehydrogenase flavoprotein subunit: Psefu_2495; succinate dehydrogenase iron-sulfur subunit: Psefu_2494; succinate dehydrogenase cytochrome b subunit: Psefu_2497; succinate dehydrogenase membrane anchor subunit: Psefu_2496.
  L-Threonine <=> Glycine. L-Threonine <=> Glycine + Acetaldehyde (R00751, EC 4.1.2.48). Catalysed by threonine aldolase: Psefu_3127, Psefu_4232.
  L-Threonine <=> 2-Oxobutanoate. L-Threonine <=> 2-Oxobutanoate + Ammonia (R00996, EC 4.3.1.19). Catalysed by threonine dehydratase: Psefu_0027, Psefu_0789, Psefu_4287.
  Links Echinenone and 3'-Hydroxyechinenone. Echinenone + 2 Reduced ferredoxin + H+ + Oxygen <=> 3'-Hydroxyechinenone + 2 Oxidized ferredoxin + H2O (R07561, EC 1.14.15.24). Catalysed by beta-carotene 3-hydroxylase: Psefu_2398.
  Links 3'-Hydroxyechinenone and Adonixanthin. 3'-Hydroxyechinenone + 2 Reduced ferredoxin + H+ + Oxygen <=> Adonixanthin + 2 Oxidized ferredoxin + H2O (R07569, EC 1.14.15.24). Catalysed by beta-carotene 3-hydroxylase: Psefu_2398.
  Echinenone <=> 3-Hydroxyechinenone. Echinenone + 2 Reduced ferredoxin + H+ + Oxygen <=> 3-Hydroxyechinenone + 2 Oxidized ferredoxin + H2O (R07562, EC 1.14.15.24). Catalysed by beta-carotene 3-hydroxylase: Psefu_2398.
  3-Hydroxyechinenone <=> Adonixanthin. 3-Hydroxyechinenone + 2 Reduced ferredoxin + H+ + Oxygen <=> Adonixanthin + 2 Oxidized ferredoxin + H2O (R07570, EC 1.14.15.24). Catalysed by beta-carotene 3-hydroxylase: Psefu_2398.
  Zeaxanthin <=> Zeaxanthin diglucoside. Zeaxanthin + 2 UDP-glucose <=> Zeaxanthin diglucoside + 2 UDP (R07574, EC 2.4.1.276). Catalysed by zeaxanthin glucosyltransferase: Psefu_2394.
  Penicillin <=> 6-Aminopenicillanate. Penicillin + H2O <=> Carboxylate + 6-Aminopenicillanate (R02170, EC 3.5.1.11). Catalysed by penicillin G amidase: Psefu_4298.
  Fe-coproporphyrin III <=> Coproporphyrin III. Fe-coproporphyrin III + 2 H+ <=> Coproporphyrin III + Fe2+ (R11329, EC 4.99.1.9). Catalysed by protoporphyrin/coproporphyrin ferrochelatase: Psefu_0940.
  Aminofructose 6-phosphate <=> Iminoerythrose 4-phosphate. Aminofructose 6-phosphate + D-Ribose 5-phosphate <=> Iminoerythrose 4-phosphate + Sedoheptulose 7-phosphate (R06590, EC 2.2.1.1). Catalysed by transketolase: Psefu_0344, Psefu_3757, Psefu_3758.
  AMP <=> ADP. ATP + AMP <=> 2 ADP (R00127, EC 2.7.4.3). Catalysed by adenylate kinase: Psefu_1166.
  IMP <=> 1-(5'-Phosphoribosyl)-5-formamido-4-imidazolecarboxamide. IMP + H2O <=> 1-(5'-Phosphoribosyl)-5-formamido-4-imidazolecarboxamide (R01127, EC 3.5.4.10). Catalysed by phosphoribosylaminoimidazolecarboxamide formyltransferase / IMP cyclohydrolase: Psefu_4019.
  IMP <=> Xanthosine 5'-phosphate. IMP + NAD+ + H2O <=> Xanthosine 5'-phosphate + NADH + H+ (R01130, EC 1.1.1.205). Catalysed by IMP dehydrogenase: Psefu_1379.
  Xanthosine 5'-phosphate <=> Xanthine. Xanthosine 5'-phosphate + Diphosphate <=> Xanthine + 5-Phospho-alpha-D-ribose 1-diphosphate (R02142, EC 2.4.2.22, 2.4.2.8). Catalysed by hypoxanthine phosphoribosyltransferase: Psefu_0943; xanthine phosphoribosyltransferase: Psefu_0715.
  Xanthosine 5'-phosphate <=> Xanthosine. Xanthosine 5'-phosphate + H2O <=> Xanthosine + Orthophosphate (R02719, EC 3.1.3.5). Catalysed by 5'/3'-nucleotidase: Psefu_3402.
  Xanthosine <=> Xanthine. Xanthosine + Orthophosphate <=> Xanthine + alpha-D-Ribose 1-phosphate (R02297, EC 2.4.2.1). Catalysed by purine/pyrimidine-nucleoside phosphorylase: Psefu_2441.
  L-Asparagine <=> L-Aspartate. L-Asparagine + H2O <=> L-Aspartate + Ammonia (R00485, EC 3.5.1.1). Catalysed by L-asparaginase: Psefu_4400.
  Sulfate <=> Adenylyl sulfate. ATP + Sulfate <=> Diphosphate + Adenylyl sulfate (R00529, EC 2.7.7.4). Catalysed by bifunctional enzyme CysN/CysC: Psefu_3655; sulfate adenylyltransferase subunit 2: Psefu_3656.
  L-Asparagine <=> L-Aspartate. ATP + L-Aspartate + L-Glutamine + H2O <=> AMP + Diphosphate + L-Asparagine + L-Glutamate (R00578, EC 6.3.5.4). Catalysed by asparagine synthase (glutamine-hydrolysing): Psefu_1976, Psefu_2138.
  N-Acetylornithine <=> L-Ornithine. N-Acetylornithine + H2O <=> Acetate + L-Ornithine (R00669, EC 3.5.1.16). Catalysed by acetylornithine deacetylase: Psefu_0510.
  Ethanol <=> Acetaldehyde. Ethanol + NADP+ <=> Acetaldehyde + NADPH + H+ (R00746, EC 1.1.1.2). Catalysed by alcohol dehydrogenase (NADP+): Psefu_1402.
  Ethanol <=> Acetaldehyde. Ethanol + NAD+ <=> Acetaldehyde + NADH + H+ (R00754, EC 1.1.1.1). Catalysed by S-(hydroxymethyl)glutathione dehydrogenase / alcohol dehydrogenase: Psefu_3407; alcohol dehydrogenase, propanol-preferring: Psefu_4382.
  5-Phosphoribosylamine <=> 5-Phospho-alpha-D-ribose 1-diphosphate. 5-Phosphoribosylamine + Diphosphate + L-Glutamate <=> L-Glutamine + 5-Phospho-alpha-D-ribose 1-diphosphate + H2O (R01072, EC 2.4.2.14). Catalysed by amidophosphoribosyltransferase: Psefu_3063.
  L-Leucine <=> 4-Methyl-2-oxopentanoate. L-Leucine + 2-Oxoglutarate <=> 4-Methyl-2-oxopentanoate + L-Glutamate (R01090, EC 2.6.1.42). Catalysed by branched-chain amino acid aminotransferase: Psefu_1539.
  Butanoyl-CoA <=> Crotonoyl-CoA. Butanoyl-CoA + NAD+ <=> Crotonoyl-CoA + NADH + H+ (R01171, EC 1.3.1.44). Catalysed by enoyl-[acyl-carrier protein] reductase / trans-2-enoyl-CoA reductase (NAD+): Psefu_1652.
  Butanoyl-CoA <=> Crotonoyl-CoA. Butanoyl-CoA + FAD <=> FADH2 + Crotonoyl-CoA (R01175, EC 1.3.8.7). Catalysed by acyl-CoA dehydrogenase: Psefu_2524, Psefu_2659.
  alpha-D-Glucose <=> beta-D-Glucose (R01602, EC 5.1.3.3). Catalysed by aldose 1-epimerase: Psefu_0128, Psefu_0979.
  beta-D-Glucose <=> beta-D-Glucose 6-phosphate. ATP + beta-D-Glucose <=> ADP + beta-D-Glucose 6-phosphate (R01600, EC 2.7.1.2). Catalysed by glucokinase: Psefu_2059.
  Apo-[acyl-carrier protein] <=> Acyl-carrier protein. CoA + Apo-[acyl-carrier protein] <=> Adenosine 3',5'-bisphosphate + Acyl-carrier protein (R01625, EC 2.7.8.7). Catalysed by enterobactin synthetase component D / holo-[acyl-carrier protein] synthase: Psefu_2941.
  alpha-D-Glucose <=> alpha-D-Glucose 6-phosphate. ATP + alpha-D-Glucose <=> ADP + alpha-D-Glucose 6-phosphate (R01786, EC 2.7.1.2). Catalysed by glucokinase: Psefu_2059.
  (S)-3-Hydroxybutanoyl-CoA <=> Acetoacetyl-CoA. (S)-3-Hydroxybutanoyl-CoA + NAD+ <=> Acetoacetyl-CoA + NADH + H+ (R01975, EC 1.1.1.35). Catalysed by 3-hydroxyacyl-CoA dehydrogenase / enoyl-CoA hydratase / 3-hydroxybutyryl-CoA epimerase / enoyl-CoA isomerase: Psefu_2918.
  N-Acetylornithine <=> N-Acetyl-L-glutamate 5-semialdehyde. N-Acetylornithine + 2-Oxoglutarate <=> N-Acetyl-L-glutamate 5-semialdehyde + L-Glutamate (R02283, EC 2.6.1.11). Catalysed by acetylornithine/N-succinyldiaminopimelate aminotransferase: Psefu_1234.
  (S)-3-Hydroxybutanoyl-CoA <=> Crotonoyl-CoA. (S)-3-Hydroxybutanoyl-CoA <=> Crotonoyl-CoA + H2O (R03026, EC 4.2.1.17). Catalysed by 3-hydroxyacyl-CoA dehydrogenase / enoyl-CoA hydratase / 3-hydroxybutyryl-CoA epimerase / enoyl-CoA isomerase: Psefu_2918.
  (S)-2-Methylbutanoyl-CoA <=> 2-Methylbut-2-enoyl-CoA. (S)-2-Methylbutanoyl-CoA + Acceptor <=> 2-Methylbut-2-enoyl-CoA + Reduced acceptor (R03172, EC 1.3.8.7). Catalysed by acyl-CoA dehydrogenase: Psefu_2524, Psefu_2659.
  5-Phosphoribosylamine <=> 5'-Phosphoribosylglycinamide. ATP + 5-Phosphoribosylamine + Glycine <=> ADP + Orthophosphate + 5'-Phosphoribosylglycinamide (R04144, EC 6.3.4.13). Catalysed by phosphoribosylamine---glycine ligase: Psefu_4020.
  5'-Phosphoribosylglycinamide <=> 5'-Phosphoribosyl-N-formylglycinamide. 10-Formyltetrahydrofolate + 5'-Phosphoribosylglycinamide <=> Tetrahydrofolate + 5'-Phosphoribosyl-N-formylglycinamide (R04325, EC 2.1.2.2). Catalysed by phosphoribosylglycinamide formyltransferase 1: Psefu_1503.
  5'-Phosphoribosyl-N-formylglycinamide <=> 2-(Formamido)-N1-(5'-phosphoribosyl)acetamidine. ATP + 5'-Phosphoribosyl-N-formylglycinamide + L-Glutamine + H2O <=> ADP + Orthophosphate + 2-(Formamido)-N1-(5'-phosphoribosyl)acetamidine + L-Glutamate (R04463, EC 6.3.5.3). Catalysed by phosphoribosylformylglycinamidine synthase: Psefu_1395.
  2-(Formamido)-N1-(5'-phosphoribosyl)acetamidine <=> Aminoimidazole ribotide. ATP + 2-(Formamido)-N1-(5'-phosphoribosyl)acetamidine <=> ADP + Orthophosphate + Aminoimidazole ribotide (R04208, EC 6.3.3.1). Catalysed by phosphoribosylformylglycinamidine cyclo-ligase: Psefu_1504.
  Aminoimidazole ribotide <=> 5-Carboxyamino-1-(5-phospho-D-ribosyl)imidazole. ATP + Aminoimidazole ribotide + HCO3- <=> ADP + Orthophosphate + 5-Carboxyamino-1-(5-phospho-D-ribosyl)imidazole (R07404, EC 6.3.4.18). Catalysed by 5-(carboxyamino)imidazole ribonucleotide synthase: Psefu_4380.
  5-Carboxyamino-1-(5-phospho-D-ribosyl)imidazole <=> 1-(5-Phospho-D-ribosyl)-5-amino-4-imidazolecarboxylate (R07405, EC 5.4.99.18). Catalysed by 5-(carboxyamino)imidazole ribonucleotide mutase: Psefu_4381.
  1-(5-Phospho-D-ribosyl)-5-amino-4-imidazolecarboxylate <=> 1-(5'-Phosphoribosyl)-5-amino-4-(N-succinocarboxamide)-imidazole. ATP + 1-(5-Phospho-D-ribosyl)-5-amino-4-imidazolecarboxylate + L-Aspartate <=> ADP + Orthophosphate + 1-(5'-Phosphoribosyl)-5-amino-4-(N-succinocarboxamide)-imidazole (R04591, EC 6.3.2.6). Catalysed by phosphoribosylaminoimidazole-succinocarboxamide synthase: Psefu_1547.
  1-(5'-Phosphoribosyl)-5-amino-4-(N-succinocarboxamide)-imidazole <=> 1-(5'-Phosphoribosyl)-5-amino-4-imidazolecarboxamide. 1-(5'-Phosphoribosyl)-5-amino-4-(N-succinocarboxamide)-imidazole <=> Fumarate + 1-(5'-Phosphoribosyl)-5-amino-4-imidazolecarboxamide (R04559, EC 4.3.2.2). Catalysed by adenylosuccinate lyase: Psefu_2321.
  1-(5'-Phosphoribosyl)-5-amino-4-imidazolecarboxamide <=> 1-(5'-Phosphoribosyl)-5-formamido-4-imidazolecarboxamide. 10-Formyltetrahydrofolate + 1-(5'-Phosphoribosyl)-5-amino-4-imidazolecarboxamide <=> Tetrahydrofolate + 1-(5'-Phosphoribosyl)-5-formamido-4-imidazolecarboxamide (R04560, EC 2.1.2.3). Catalysed by phosphoribosylaminoimidazolecarboxamide formyltransferase / IMP cyclohydrolase: Psefu_4019.
  5'-Phosphoribosylglycinamide <=> 5'-Phosphoribosyl-N-formylglycinamide. Formate + ATP + 5'-Phosphoribosylglycinamide <=> ADP + Orthophosphate + 5'-Phosphoribosyl-N-formylglycinamide (R06974, EC 6.3.1.21). Catalysed by phosphoribosylglycinamide formyltransferase 2: Psefu_1038.
  (2S,3S)-3-Hydroxy-2-methylbutanoyl-CoA <=> 2-Methylacetoacetyl-CoA. (2S,3S)-3-Hydroxy-2-methylbutanoyl-CoA + NAD+ <=> 2-Methylacetoacetyl-CoA + NADH + H+ (R04203, EC 1.1.1.35). Catalysed by 3-hydroxyacyl-CoA dehydrogenase / enoyl-CoA hydratase / 3-hydroxybutyryl-CoA epimerase / enoyl-CoA isomerase: Psefu_2918.
  (2S,3S)-3-Hydroxy-2-methylbutanoyl-CoA <=> 2-Methylbut-2-enoyl-CoA. (2S,3S)-3-Hydroxy-2-methylbutanoyl-CoA <=> 2-Methylbut-2-enoyl-CoA + H2O (R04204, EC 4.2.1.17). Catalysed by 3-hydroxyacyl-CoA dehydrogenase / enoyl-CoA hydratase / 3-hydroxybutyryl-CoA epimerase / enoyl-CoA isomerase: Psefu_2918.
  2-Octaprenyl-6-methoxy-1,4-benzoquinone <=> 2-Octaprenyl-3-methyl-6-methoxy-1,4-benzoquinone. 2-Octaprenyl-6-methoxy-1,4-benzoquinone + S-Adenosyl-L-methionine <=> 2-Octaprenyl-3-methyl-6-methoxy-1,4-benzoquinone + S-Adenosyl-L-homocysteine (R04990). Catalysed by demethylmenaquinone methyltransferase / 2-methoxy-6-polyprenyl-1,4-benzoquinol methylase: Psefu_4211.
  2-Octaprenyl-3-methyl-5-hydroxy-6-methoxy-1,4-benzoquinone <=> Ubiquinone-8. 2-Octaprenyl-3-methyl-5-hydroxy-6-methoxy-1,4-benzoquinone + S-Adenosyl-L-methionine <=> Ubiquinone-8 + S-Adenosyl-L-homocysteine (R05614, EC 2.1.1.64). Catalysed by 2-polyprenyl-6-hydroxyphenyl methylase / 3-demethylubiquinone-9 3-methyltransferase: Psefu_2013.
  Very-long-chain acyl-CoA <=> Very-long-chain alpha-carboxyacyl-CoA. ATP + Very-long-chain acyl-CoA + HCO3- <=> ADP + Orthophosphate + Very-long-chain alpha-carboxyacyl-CoA (R13256, EC 6.4.1.-). Catalysed by acetyl-CoA/propionyl-CoA/long-chain acyl-CoA carboxylase, biotin carboxylase, biotin carboxyl carrier protein: Psefu_0580.
  Tabtoxinine-beta-lactam <=> N1-Acetyl-tabtoxinine-beta-lactam. Acetyl-CoA + Tabtoxinine-beta-lactam <=> CoA + N1-Acetyl-tabtoxinine-beta-lactam (R10893, EC 2.3.1.-). Catalysed by acetyltransferase: Psefu_4083.
  UDP-glucose <=> D-Glucose 1-phosphate. UTP + D-Glucose 1-phosphate <=> Diphosphate + UDP-glucose (R00289, EC 2.7.7.9). Catalysed by UTP--glucose-1-phosphate uridylyltransferase: Psefu_2399, Psefu_2420.
  D-Fructose <=> D-Fructose 6-phosphate. ATP + D-Fructose <=> ADP + D-Fructose 6-phosphate (R00760, EC 2.7.1.4). Catalysed by fructokinase: Psefu_4332.
  Prephytoene diphosphate <=> all-trans-Phytoene + Diphosphate (R07270, EC 2.5.1.32). Catalysed by 15-cis-phytoene synthase: Psefu_2397.
  Enzyme N6-(dihydrolipoyl)lysine + NAD+ <=> Enzyme N6-(lipoyl)lysine + NADH + H+ (R07618, EC 1.8.1.4). Catalysed by dihydrolipoyl dehydrogenase: Psefu_2491.

Other genes on the map:
  Psefu_3949: Thiosulfate sulfurtransferase glpE [K02439; EC 2.8.1.1]
  Psefu_2731: Phosphate acyltransferase [K03621; EC 2.3.1.274]

Modules complete in this genome:
  Valine/isoleucine biosynthesis, pyruvate => valine / 2-oxobutanoate => isoleucine (M00019)
  Cysteine biosynthesis, serine => cysteine (M00021)
  Shikimate pathway, phosphoenolpyruvate + erythrose-4P => chorismate (M00022)
  Tryptophan biosynthesis, chorismate => tryptophan (M00023)
  Phenylalanine biosynthesis, chorismate => phenylpyruvate => phenylalanine (M00024)
  Riboflavin biosynthesis, plants and bacteria, GTP => riboflavin/FMN/FAD (M00125)
  C10-C20 isoprenoid biosynthesis, bacteria (M00364)
  Histidine biosynthesis, PRPP => histidine (M00026)
  Tyrosine biosynthesis, chorismate => arogenate => tyrosine (M00040)
  Ubiquinone biosynthesis, prokaryotes, chorismate (+ polyprenyl-PP) => ubiquinol (M00117)
  Threonine biosynthesis, aspartate => homoserine => threonine (M00018)
  Heme biosynthesis, plants and bacteria, glutamate => heme (M00121)
  C5 isoprenoid biosynthesis, non-mevalonate pathway (M00096)
  Lycopene biosynthesis, geranylgeranyl-PP => lycopene (M00097)
  Leucine biosynthesis, 2-oxoisovalerate => 2-oxoisocaproate (M00432)
  Siroheme biosynthesis, glutamyl-tRNA => siroheme (M00846)
  dTDP-L-Rha biosynthesis, Glc-1P => dTDP-L-Rha (M00793)
  Achromobactin biosynthesis, serine + citrate => achromobactin (M01058)
  Zeaxanthin biosynthesis, lycopene => beta-carotene => zeaxanthin (M01045)

Related pathways:
  Glycolysis / Gluconeogenesis; Citrate cycle (TCA cycle); Pentose phosphate pathway; Ascorbate and aldarate metabolism; Ubiquinone and other terpenoid-quinone biosynthesis; Arginine biosynthesis; Purine metabolism; Alanine, aspartate and glutamate metabolism; Glycine, serine and threonine metabolism; Monobactam biosynthesis; Cysteine and methionine metabolism; Valine, leucine and isoleucine degradation; Valine, leucine and isoleucine biosynthesis; Lysine biosynthesis; Carbapenem biosynthesis; Histidine metabolism; Tryptophan metabolism; Phenylalanine, tyrosine and tryptophan biosynthesis; Novobiocin biosynthesis; Cyanoamino acid metabolism; Starch and sucrose metabolism; Streptomycin biosynthesis; Polyketide sugar unit biosynthesis; Acarbose and validamycin biosynthesis; Glycerophospholipid metabolism; alpha-Linolenic acid metabolism; Glyoxylate and dicarboxylate metabolism; Butanoate metabolism; Riboflavin metabolism; Pantothenate and CoA biosynthesis; Porphyrin metabolism; Terpenoid backbone biosynthesis; Carotenoid biosynthesis; Biosynthesis of various alkaloids; Biosynthesis of various other secondary metabolites; Biosynthesis of various plant secondary metabolites
